output_orthofinder_from_sf301 (PaulineGHG/aucomana): pyruvate fermentation to isobutanol (engineered)
Organism: an organism or community that the file does not name
3 reactions and 8 genes.

reaction | equation | compartment | EC | gene rule | PMID
ACETOLACTSYN-RXN: acetolactate synthase I, valine | H+ + 2 pyruvate → (S)-2-acetolactate + CO2 | cytosol | - | (ECIAI1_0078) or (ECIAI1_3847) or (ECIAI1_3955) or (ECIAI1_3846) or (ECIAI1_0077) or (ECIAI1_3956) | -
ACETOLACTREDUCTOISOM-RXN: ketol-acid reductoisomerase | (S)-2-acetolactate + NADPH + H+ → (2R)-2,3-dihydroxy-3-methylbutanoate + NADP+ | cytosol | - | ECIAI1_3961 | -
DIHYDROXYISOVALDEHYDRAT-RXN: dihydroxyacid dehydratase | (2R)-2,3-dihydroxy-3-methylbutanoate → H2O + 3-methyl-2-oxobutanoate | cytosol | - | ECIAI1_3958 | -